Path2Models BMID000000141675: Selenocompound metabolism
Organism: Streptomyces sp. SirexAA-E
9 reactions and 15 genes.
The model assigns no subsystems; reactions are grouped by the KEGG pathway of their KEGG reaction, so a group may be only a fragment of its pathway. Arrows are two-way because the pipeline did not curate directions.

- 2 H(+) + 3 H2O + 3 NADP(+) + hydrogen selenide <=> 5 H(+) + selenous acid + 3 NADPH in the intracellular. Hydrogen selenide:NADP+ oxidoreductase (EC 1.8.1.2, 1.8.1.9), encoded by SACTE_3319. KEGG R03596.
- H(+) + L-alanine zwitterion + an oxidized electron acceptor + hydrogen selenide <=> AH2 + L-selenocysteine zwitterion in the intracellular. L-selenocysteine selenide-lyase (L-alanine-forming) (EC 4.4.1.16), encoded by SACTE_1344 or MetaCyc_GHMW_1359_MONOMER. KEGG R03599.
- 2 H(+) + selenic acid + ATP <=> 2 H(+) + diphosphate(3-) + adenosine 5'-phosphoselenate in the intracellular. ATP:selenate adenylyltransferase (EC 2.7.7.4), encoded by SACTE_1729 or SACTE_5338 or MetaCyc_GHMW_1744_MONOMER or MetaCyc_GHMW_4034_MONOMER or MetaCyc_GHMW_5419_MONOMER. KEGG R04929.
- diphosphate(3-) + AMP + Sem-tRNA(Met) <=> L-selenomethionine + ATP + tRNA(Met) in the intracellular. Selenomethionine:tRNAMet ligase (AMP-forming) (EC 6.1.1.10), encoded by SACTE_3219. KEGG R04773.
- NH4(+) + 2-oxobutanoate + methylselenol <=> L-selenomethionine + H2O in the intracellular. Selenomethionine methanethiol-lyase (deaminating) (EC 4.4.1.1, 4.4.1.11), encoded by SACTE_0685. KEGG R04770.
- 5 H(+) + L-selenomethionine + tetrahydropteroyltri-L-glutamate(4-) <=> 5 H(+) + selenohomocysteine + 5-methyltetrahydropteroyltri-L-glutamate(4-) in the intracellular. 5-methyltetrahydropteroyltri-L-glutamate:L-selenohomocysteine Se-methyltransferase (EC 2.1.1.13, 2.1.1.14), encoded by SACTE_1087 or SACTE_5081 or SACTE_6064 or MetaCyc_GHMW_5163_MONOMER. KEGG R09365.
- 2 H(+) + NH4(+) + pyruvate + selenohomocysteine <=> 2 H(+) + L-selenocystathionine + H2O in the intracellular. Selenocystathionine L-homocysteine-lyase (deaminating) (EC 4.4.1.8), encoded by SACTE_3077. KEGG R04941.
- H2O + Se-methyl-L-selenocysteine zwitterion <=> NH4(+) + pyruvate + methylselenol in the intracellular. Se-methyl-L-selenocysteine methaneselenol-lyase (deaminating; pyruvate-forming) (EC 4.4.1.16), encoded by SACTE_1344. KEGG R09366.
- 2 H2O + 2 NADP(+) + methylselenol <=> 2 H(+) + Methylselenic acid + 2 NADPH in the intracellular. methaneselenol:NADP+ oxidoreductase (EC 1.8.1.9), encoded by SACTE_3319. KEGG R09372.

Genes: SACTE_3319, SACTE_0685, SACTE_3219, SACTE_1344, MetaCyc_GHMW_1359_MONOMER, SACTE_1729, SACTE_5338, MetaCyc_GHMW_1744_MONOMER, MetaCyc_GHMW_4034_MONOMER, MetaCyc_GHMW_5419_MONOMER, SACTE_3077, SACTE_1087, SACTE_5081, SACTE_6064, MetaCyc_GHMW_5163_MONOMER